De Novo Triacylglycerol Biosynthesis TG(20:0/20:3(8Z,11Z,14Z)/18:4(6Z,9Z,12Z,15Z)) (PW142228)

Organism: Mus musculus
Category: Metabolic
Propagated by homology from PW034734

Description
A triglyceride (TG, triacylglycerol, TAG, or triacylglyceride) is an ester derived from glycerol and three fatty acids. Triglycerides are the main constituents of body fat in humans and other animals, as well as vegetable fat. They are also present in the blood to enable the bidirectional transference of adipose fat and blood glucose from the liver, and are a major component of human skin oils. (Wikipedia) De novo biosynthesis of triglycerides is also known as the phosphatidic acid pathway, and it is mainly associated with the liver and adipose tissue. All membrane-localized enzymes are coloured dark green in the image. First, dihydroxyacetone phosphate (or glycerone phosphate) from glycolysis is used by the cytosolic enzyme glycerol-3-phosphate dehydrogenase [NAD(+)] to synthesize sn-glycerol 3-phosphate. Second, the mitochondrial outer membrane enzyme glycerol-3-phosphate acyltransferase esterifies an acyl-group to the sn-1 position of sn-glycerol 3-phosphate to form 1-acyl-sn-glycerol 3-phosphate (lysophosphatidic acid or LPA). The next three steps are localized to the endoplasmic reticulum membrane. The enzyme 1-acyl-sn-glycerol-3-phosphate acyltransferase converts LPA into phosphatidic acid (1,2-diacyl-sn-glycerol 3-phosphate) by esterifying an acyl-group to the sn-2 position of the glycerol backbone. Next, magnesium-dependent phosphatidate phosphatase catalyzes the conversion of phosphatidic acid into diacylglycerol. Last, the enzyme diacylglycerol O-acyltransferase synthesizes triacylglycerol from diacylglycerol and a fatty acyl-CoA.

Proteins
Glycerol-3-phosphate dehydrogenase [NAD(+)], cytoplasmic (Gpd1, P13707); Glycerol-3-phosphate dehydrogenase [NAD(+)], cytoplasmic (Gpd1, Q5DTS5); Glycerol-3-phosphate acyltransferase; 1-acyl-sn-glycerol-3-phosphate acyltransferase

Genes in the diagram
Gpam, Agpat1, Lpin1, Dgat1

Metabolites
Coenzyme A; DG(20:0/20:3(8Z,11Z,14Z)/0:0); Dihomo-γ-Linolenoyl-CoA; Dihydroxyacetone phosphate; Eicosanoyl-CoA; Glycerol 3-phosphate; Hydrogen Ion; LysoPA(20:0/0:0); NAD; NADH; PA(20:0/20:3(8Z,11Z,14Z)); Phosphate; Stearidonoyl-CoA; TG(20:0/20:3(8Z,11Z,14Z)/18:4(6Z,9Z,12Z,15Z)); Water

Reactions among these elements
1. Dihydroxyacetone phosphate + NADH => Glycerol 3-phosphate + NAD; catalyst: Glycerol-3-phosphate dehydrogenase [NAD(+)], cytoplasmic (Gpd1)
2. Eicosanoyl-CoA + Glycerol 3-phosphate => Coenzyme A + LysoPA(20:0/0:0); catalyst: Glycerol-3-phosphate acyltransferase (Gpam)
3. LysoPA(20:0/0:0) + Dihomo-γ-Linolenoyl-CoA => Coenzyme A + PA(20:0/20:3(8Z,11Z,14Z)); catalyst: 1-Acyl-sn-glycerol-3-phosphate acyltransferase (Agpat2)
4. PA(20:0/20:3(8Z,11Z,14Z)) + Water => DG(20:0/20:3(8Z,11Z,14Z)/0:0) + Phosphate; catalyst: Phosphatidate phosphatase (Lpin1)
5. DG(20:0/20:3(8Z,11Z,14Z)/0:0) + Stearidonoyl-CoA => TG(20:0/20:3(8Z,11Z,14Z)/18:4(6Z,9Z,12Z,15Z)) + Coenzyme A; catalyst: Diacylglycerol O-acyltransferase